Exchange and demand reactions in Limosilactobacillus fermentum
Subsystem of Lactobacillus fermentum strain 311 (Tjmoutinho/Lactobacillus), a genome-scale metabolic model of Limosilactobacillus fermentum. It holds 82 reactions.

Boundary reactions, extracellular, both ways: H+; L-methionine R-oxide; Pb; Glycine; ARSENOBETAINE; Salicin; Cd2+; GLUM; D-Fructose; H2O; L-Glutamate; Na+; Cu2+; Glycerol-3-phosphate; D-Mannitol; GLCN; NH3; L-Arginine; Ornithine; Ni2+; Fe2+; Maltose; Nicotinamide ribonucleotide; Glycerol; Phosphate; L-Methionine; Zn2+; D-Glucose; Sucrose; Dulcose; D-Serine; L-Serine; D-Methionine; N-Acetyl-D-glucosamine; Ursin; XAN; Allantoin; Riboflavin; L-Cysteine; Sorbitol; D-Alanine; Galactose; Cytosine; Mg; L-Malate; D-Mannose; Thiamin; L-Lysine; fe3; BET; Mn2+; Co2+; L-Methionine S-oxide; 2-Oxoglutarate; Hg2+; TRHL; HYXN; BIOT; O2; Uracil; L-Glutamine; K+; CELB; CO2; 4-Hydroxybenzoate; L-Phenylalanine; L-Isoleucine; L-Histidine; L-Tyrosine; Sulfate; L-Leucine; Ca2+; ocdca; Cl-; L-Tryptophan; PAN; Folate; L-Valine; Spermidine; Menaquinone 7; Heme.
Boundary reactions, cytosol, both ways: Biomass.